iPAE1146_Combined_Subsystems_fbc_squeezed_with_boundaries (jmueller95/SystemsBiology2019): genome-scale metabolic model of Pseudomonas aeruginosa PAO1
File iPAE1146_Combined_Subsystems_fbc_squeezed_with_boundaries.xml in the GitHub repository jmueller95/SystemsBiology2019.

The model has 219 reactions, 126 metabolites and 72 genes. Metabolites by compartment: cytoplasm 126.

Subsystems (reactions, genes):
- Exchange and demand reactions: 135, 0
- Lipopolysaccharide biosynthesis: 41, 35
- Pyrimidine metabolism: 34, 27
- Amino sugar and nucleotide sugar metabolism: 9, 10